BiGGr 562_33717: Nucleotide Metabolism
Organism: Escherichia coli (genome 562.33717)
9 reactions and 9 genes.
The model file names no subsystems; reactions are grouped by the subsystem or pathway that their identifiers have in BiGG, VMH, KEGG or MetaCyc, so a group may be only a fragment of its pathway.

1. cytidine kinase (GTP)
   cytidine + GTP(4-) => cytidine 5'-monophosphate(2-) + GDP(3-) + hydron  (cytosol)
   Genes: GPCPAJDF_01680

2. deoxyuridine phosphorylase
   2'-deoxyuridine + phosphate <=> 2-deoxy-alpha-D-ribose 1-phosphate(2-) + uracil  (cytosol)
   Genes: GPCPAJDF_03736 or GPCPAJDF_03734

3. purine-nucleoside phosphorylase (Deoxyadenosine)
   2'-deoxyadenosine + phosphate <=> 2-deoxy-alpha-D-ribose 1-phosphate(2-) + adenine  (cytosol)
   Genes: GPCPAJDF_03734

4. uridine kinase (ATP:Uridine)
   ATP(4-) + uridine => ADP(3-) + hydron + uridine 5'-monophosphate(2-)  (cytosol)
   Genes: GPCPAJDF_01680

5. Nucleoside triphosphate pyrophosphorylase (gtp)
   GTP(4-) + H2O => guanosine 5'-monophosphate(2-) + hydron + diphosphate(3-)  (cytosol)
   Genes: GPCPAJDF_03620 or GPCPAJDF_00964

6. ADPribose diphosphatase
   ADP-D-ribose(2-) + H2O => adenosine 5'-monophosphate(2-) + 2 hydron + D-ribofuranose 5-phosphate(2-)  (cytosol)
   Genes: GPCPAJDF_00354 or GPCPAJDF_00717

7. Nucleoside triphosphate pyrophosphorylase (itp)
   H2O + ITP(4-) => hydron + IMP(2-) + diphosphate(3-)  (cytosol)
   Genes: GPCPAJDF_00794

8. Nucleoside triphosphate pyrophosphorylase (xtp)
   H2O + XTP(4-) => hydron + diphosphate(3-) + 5'-xanthylate(2-)  (cytosol)
   Genes: GPCPAJDF_00794

9. pyridoxamine kinase
   ATP(4-) + pyridoxaminium(1+) => ADP(3-) + hydron + pyridoxamine 5'-phosphate(1-)  (cytosol)
   Genes: GPCPAJDF_01316